Threonine and Lysine Metabolism in Pseudoxanthomonas suwonensis J47
Subsystem of EMBL GEMs Pseudoxanthomonas suwonensis J47, a genome-scale metabolic model of Pseudoxanthomonas suwonensis J47. It holds 11 reactions and 14 genes.
The model file names no subsystems; reactions are grouped by the subsystem or pathway that their identifiers have in BiGG, VMH, KEGG or MetaCyc, so a group may be only a fragment of its pathway.

1. Aspartate kinase, EC 2.7.2.4
   L-Aspartate + ATP <-> 4-Phospho-L-aspartate + ADP  (cytosol)
   Genes: WP_028918998.1 or WP_028919101.1 or WP_028919758.1

2. Aspartate-semialdehyde dehydrogenase, EC 1.2.1.11
   L-Aspartate 4-semialdehyde + NADP+ + Phosphate <-> 4-Phospho-L-aspartate + H+ + NADPH  (cytosol)
   Genes: WP_028919608.1

3. L-allo-threonine dehydrogenase, EC 1.1.1.381
   L-Allo-threonine + NADP+ <-> L-2-Amino-3-oxobutanoate + H+ + NADPH  (cytosol)
   Genes: WP_028919558.1 or WP_028920683.1

4. Homoserine dehydrogenase (NADPH), EC 1.1.1.3
   L-Homoserine + NADP+ <-> L-Aspartate 4-semialdehyde + H+ + NADPH  (cytosol)
   Genes: WP_028918998.1 or WP_028919101.1

5. Dihydrodipicolinate synthase
   L-Aspartate 4-semialdehyde + Pyruvate -> 2,3-Dihydrodipicolinate + H+ + 2 H2O  (cytosol)
   Genes: WP_028918556.1 or WP_028928215.1

6. Dihydrodipicolinate reductase (NADPH), EC 1.3.1.26
   2,3-Dihydrodipicolinate + H+ + NADPH -> NADP+ + 2,3,4,5-Tetrahydrodipicolinate  (cytosol)
   Genes: WP_081721037.1

7. Tetrahydrodipicolinate succinylase, EC 2.3.1.117
   H2O + Succinyl-CoA + 2,3,4,5-Tetrahydrodipicolinate -> CoA + N-Succinyl-2-L-amino-6-oxoheptanedioate  (cytosol)
   Genes: WP_028920469.1

8. Succinyldiaminopimelate transaminase, EC 2.6.1.17
   2-Oxoglutarate + N-Succinyl-LL-2,6-diaminoheptanedioate <-> L-Glutamate + N-Succinyl-2-L-amino-6-oxoheptanedioate  (cytosol)
   Genes: WP_028920066.1

9. Succinyl-diaminopimelate desuccinylase, EC 3.5.1.18
   H2O + N-Succinyl-LL-2,6-diaminoheptanedioate -> LL-2,6-Diaminoheptanedioate + Succinate  (cytosol)
   Genes: WP_028920470.1

10. Diaminopimelate epimerase, EC 5.1.1.7
   LL-2,6-Diaminoheptanedioate <-> Meso-2,6-Diaminoheptanedioate  (cytosol)
   Genes: WP_081721019.1

11. Threonine synthase, EC 4.2.3.1
   H2O + O-Phospho-L-homoserine -> Phosphate + L-Threonine  (cytosol)
   Genes: WP_028919000.1

Genes: WP_028919608.1, WP_028918998.1, WP_028919101.1, WP_028919758.1, WP_028919558.1, WP_028920683.1, WP_081721019.1, WP_081721037.1, WP_028918556.1, WP_028928215.1, WP_028920470.1, WP_028920066.1, WP_028920469.1, WP_028919000.1